lipoate salvage I in an organism or community that the file does not name
Subsystem of LPlantarum (Anna-cell/mimeco), a genome-scale metabolic model of an organism or community that the file does not name. It holds 3 reactions and 2 genes.

1. ATP:lipoate adenylyltransferase (rxn07584_c0), EC 6.3.1.20, 2.7.7.63
   ATP + Lipoate -> PPi + Lipoyl-AMP  (cytosol)
   Genes: WP_003642650.1 or WP_003644729.1

2. rxn07585 (rxn07585_c0), EC 6.3.1.20, 2.7.7.63
   Lipoyl-AMP + Apoprotein -> 2 H+ + AMP + Protein N6-(lipoyl)lysine  (cytosol)
   Genes: WP_003642650.1 or WP_003644729.1

3. ATP:lipoate adenylyltransferase (rxn15699_c0), EC 6.3.1.20, 2.7.7.63
   ATP + (R)-Lipoic acid -> PPi + Lipoyl-AMP  (cytosol)
   Genes: WP_003642650.1 or WP_003644729.1